1305734.0 (lanl/friendlyNets): genome-scale metabolic model of Polaromonas sp. EUR3 1.2.1
File 1305734.0.xml in the GitHub repository lanl/friendlyNets.

The model has 1304 reactions, 1251 metabolites and 1059 genes. Metabolites by compartment: cytosol 1146, extracellular space 105.
The model file names no subsystems; reactions are grouped by the subsystem or pathway that their identifiers have in BiGG, VMH, KEGG or MetaCyc, so a group may be only a fragment of its pathway.

Subsystems (reactions, genes):
- Reactions with no subsystem: 329, 238
- Transport: 120, 191
- Exchange and demand reactions: 108, 0
- Purine metabolism: 63, 61
- Pyrimidine metabolism: 38, 31
- Fatty acid biosynthesis: 32, 19
- Porphyrin and chlorophyll metabolism: 30, 26
- Arginine and proline metabolism: 26, 37
- Glycine, serine and threonine metabolism: 21, 33
- Phenylalanine, tyrosine and tryptophan biosynthesis: 20, 18
- Fatty acid elongation: 18, 22
- Lipopolysaccharide biosynthesis: 18, 15
- Cysteine and methionine metabolism: 17, 24
- Glycolysis / Gluconeogenesis: 17, 30
- Alanine, aspartate and glutamate metabolism: 17, 36
- Histidine metabolism: 16, 24
- Glyoxylate and dicarboxylate metabolism: 16, 25
- Ubiquinone and other terpenoid-quinone biosynthesis: 15, 12
- Folate biosynthesis: 14, 11
- Nicotinate and nicotinamide metabolism: 14, 24
- Pentose phosphate pathway: 14, 14
- Pantothenate and CoA biosynthesis: 13, 14
- Citrate cycle (TCA cycle): 12, 19
- Fatty Acid Degradation: 12, 33
- Terpenoid backbone biosynthesis: 12, 9
- Lysine biosynthesis: 12, 13
- Phenylalanine metabolism: 11, 20
- Amino sugar and nucleotide sugar metabolism: 11, 9
- Pyruvate metabolism: 10, 13
- Valine, leucine and isoleucine biosynthesis: 9, 9
- Valine, leucine and isoleucine degradation: 9, 32
- biotin biosynthesis I: 9, 10
- Thiamine metabolism: 8, 7
- Riboflavin metabolism: 8, 4
- Glutathione metabolism: 7, 14
- Benzoate degradation: 7, 14
- Tryptophan metabolism: 7, 6
- Ascorbate and aldarate metabolism: 7, 6
- Peptidoglycan biosynthesis: 6, 6
- Fructose and mannose metabolism: 6, 5
- Tyrosine metabolism: 6, 11
- molybdenum cofactor biosynthesis: 6, 9
- One carbon pool by folate: 5, 5
- Vitamin B6 metabolism: 5, 6
- Glycerophospholipid metabolism: 5, 5
- Streptomycin biosynthesis: 5, 2
- Pentose and glucuronate interconversions: 5, 6
- Biotin metabolism: 5, 3
- Methane metabolism: 4, 3
- Butanoate metabolism: 4, 11
- Sulfur metabolism: 4, 4
- Galactose metabolism: 4, 7
- Lysine degradation: 3, 3
- Carotenoid biosynthesis: 3, 1
- Nitrogen metabolism: 3, 5
- Inositol phosphate metabolism: 3, 3
- beta-Alanine metabolism: 3, 8
- D-Alanine metabolism: 3, 6
- superpathway of chorismate metabolism: 3, 3
- L-idonate degradation: 3, 2
- D-Glutamine and D-glutamate metabolism: 3, 4
- Synthesis and degradation of ketone bodies: 3, 5
- Glycerolipid metabolism: 3, 9
- cyanophycin metabolism: 3, 2
- 6-hydroxymethyl-dihydropterin diphosphate biosynthesis II (Methanocaldococcus): 3, 0
- ubiquinol-8 biosynthesis (eukaryotic): 3, 0
- glycine biosynthesis II: 3, 0
- glycerol-3-phosphate to cytochrome bo oxidase electron transfer: 2, 1
- Lipid A-core biosynthesis (E. coli K-12): 2, 3
- Carbon fixation in photosynthetic organisms: 2, 2
- Carbon fixation pathways in prokaryotes: 2, 2
- Geraniol degradation: 2, 3
- Phosphonate and phosphinate metabolism: 2, 3
- adenosylcobalamin biosynthesis II (aerobic): 2, 1
- Propanoate metabolism: 2, 4
- aerobic respiration I (cytochrome c): 2, 8
- long-chain fatty acid activation: 2, 7
- bis(guanylyl molybdenum cofactor) biosynthesis: 2, 1
- Biosynthesis of siderophore group nonribosomal peptides: 1, 1
- superpathway of (Kdo)2-lipid A biosynthesis: 1, 1
- poly(ribitol phosphate) wall teichoic acid biosynthesis I (B. subtilis): 1, 1
- Cyanoamino acid metabolism: 1, 3
- L-lysine biosynthesis I: 1, 2
- Aminobenzoate degradation: 1, 1
- superoxide radicals degradation: 1, 1
- Butirosin and neomycin biosynthesis: 1, 1
- Starch and sucrose metabolism: 1, 1
- Aminoacyl-tRNA biosynthesis: 1, 1
- rubber biosynthesis: 1, 1
- glycerol degradation V: 1, 1
- formaldehyde oxidation II (glutathione-dependent): 1, 1
- ATP biosynthesis: 1, 13
- ophiobolin F biosynthesis: 1, 1
- oxalate degradation II: 1, 4
- Selenocompound metabolism: 1, 1
- ketogluconate metabolism: 1, 1
- Caprolactam degradation: 1, 1
- Styrene degradation: 1, 1
- trehalose biosynthesis I: 1, 1
- superpathway of histidine, purine, and pyrimidine biosynthesis: 1, 1
- 9-decynoate biosynthesis: 1, 2
- superpathway of purine nucleotides de novo biosynthesis II: 1, 1
- pentose phosphate pathway (oxidative branch) I: 1, 1
- thiamine diphosphate biosynthesis I (E. coli): 1, 2
- thiazole biosynthesis II (aerobic bacteria): 1, 1
- cytidylyl molybdenum cofactor biosynthesis: 1, 1
- biotin biosynthesis II: 1, 1
- guanylyl molybdenum cofactor biosynthesis: 1, 1
- pyruvate fermentation to acetate and lactate I: 1, 5
- bis(tungstenpterin) cofactor biosynthesis: 1, 3
- superpathway of carotenoid biosynthesis in plants: 1, 1
- methylerythritol phosphate pathway I: 1, 1
- 4-hydroxyphenylacetate degradation: 1, 1
- UDP-N-acetyl-beta-L-fucosamine biosynthesis: 1, 2
- L-lysine degradation VII: 1, 0
- pyridoxal 5'-phosphate biosynthesis II: 1, 0
- L-histidine degradation V: 1, 0
- mixed acid fermentation: 1, 0

Biomass reaction biomass: 0.00280616 Siroheme + 0.00280616 Mn2+ + 0.00280616 Zn2+ + 0.0250106 core oligosaccharide lipid A + 0.00280616 Ca2+ + 0.0311453 Stearoylcardiolipin (B. subtilis) + 0.00280616 Cl- + 0.00280616 Calomide + 0.00280616 Tetrahydrofolate + 0.00280616 Ubiquinone-8 + 0.00280616 Heme + 0.00280616 Fe2+ + 0.0250106 Peptidoglycan polymer (n subunits) + 0.00280616 Menaquinone 8 + 0.00280616 Riboflavin + 0.00280616 NAD + 40.1102 ATP + 0.219088 L-Glutamate + 0.0908319 UTP + 0.00280616 FMN + 0.00280616 Spermidine + 0.00280616 CoA + 0.0311453 phosphatidylethanolamine dioctadecanoyl + 0.0311453 Phosphatidylglycerol dioctadecanoyl + 0.00280616 Sulfate + 0.427934 L-Alanine + DNA replication + 0.211073 L-Threonine + 0.00280616 10-Formyltetrahydrofolate + 0.00280616 Pyridoxal phosphate + 0.00280616 BIOT + 0.00280616 ACP + 0.246697 L-Arginine + 0.00280616 S-Adenosyl-L-methionine + 0.0157642 TTP + Protein biosynthesis + 0.135407 GTP + 0.375389 L-Leucine + 0.00280616 GSH + 0.00280616 Co2+ + 0.00280616 Cu2+ + 0.200831 L-Aspartate + 0.184355 L-Proline + 0.0841036 CTP + 0.00280616 2-Demethylmenaquinone 8 + 0.241799 L-Isoleucine + 0.219088 L-Glutamine + 0.00280616 NADP + 0.00280616 5-Methyltetrahydrofolate + 0.50987 Glycine + 0.154519 L-Phenylalanine + RNA transcription + 0.00280616 Putrescine + 0.0162769 dCTP + 0.200831 L-Asparagine + 0.127801 L-Methionine + 0.00280616 UDP-N-acetylglucosamine + 0.0157642 dATP + 0.352233 L-Valine + 0.0250106 Bactoprenyl diphosphate + 0.120677 L-Tyrosine + 0.0472019 L-Tryptophan + 0.0162769 dGTP + 0.00280616 fe3 + 0.0761465 L-Cysteine + 0.00280616 TPP + 0.0792636 L-Histidine + 35.5403 H2O + 0.00280616 FAD + 0.179456 L-Serine + 0.00280616 K+ + 0.285438 L-Lysine + 0.00280616 Mg => 0.00280616 apo-ACP + Biomass + 40 ADP + 40 H+ + 0.4846 PPi + 39.9972 Phosphate + 0.00280616 Dimethylbenzimidazole + 0.0250106 Peptidoglycan polymer (n-1 subunits) + 0.00280616 Cobinamide